One subsystem of Path2Models BMID000000142725, a genome-scale metabolic model of Haloferax mediterranei (strain ATCC 33500 / DSM 1411 / JCM 8866 / NBRC 14739 / NCIMB 2177 / R-4): 3 reactions and 3 genes.
The model assigns no subsystems; reactions are grouped by the KEGG pathway of their KEGG reaction, so a group may be only a fragment of its pathway. Arrows are two-way because the pipeline did not curate directions.

1. S-adenosylmethioninamine:spermidine 3-aminopropyltransferase, EC 2.5.1.16, 2.5.1.22
   H(+) + 5'-S-methyl-5'-thioadenosine + spermine(4+) <=> spermidine(3+) + S-adenosylmethioninaminium  (intracellular)
   Genes: HFX_RS15495 [HFX_5005]
   KEGG R02869

2. beta-alanine:2-oxoglutarate aminotransferase, EC 2.6.1.19, 2.6.1.55
   3-oxopropanoate + L-glutamate <=> beta-alanine zwitterion + 2-oxoglutarate  (intracellular)
   Genes: HFX_RS12675 [HFX_2164] or HFX_RS09235 [HFX_2865]
   KEGG R00908

3. L-Alanine:3-oxopropanoate aminotransferase, EC 2.6.1.18
   3-oxopropanoate + L-alanine zwitterion <=> beta-alanine zwitterion + pyruvate  (intracellular)
   Genes: HFX_RS12675 [HFX_2164] or HFX_RS09235 [HFX_2865]
   KEGG R00907

Subsystem: beta-Alanine metabolism